AGORA2 Helicobacter pylori HP260AFi: Respiration
Organism: Helicobacter pylori HP260AFi
6 reactions and 6 genes.
Reactions are grouped by the subsystem they have in other AGORA2 strains.

1. ATP synthase (four protons for one ATP), periplasmatic
   ADP [cytoplasm] + 4 proton [periplasm] + hydrogenphosphate [cytoplasm] => ATP [cytoplasm] + Water [cytoplasm] + 3 proton [cytoplasm]

2. cytochrome-c oxidase (2 protons), EC 1.9.3.1
   2 Ferrocytochrome C + 2 proton + 0.5 O2 => 2 Ferricytochrome c + Water  (cytoplasm)
   Genes: HMPREF1448_RS06815 or HMPREF1448_RS06820 or HMPREF1448_RS06825 or HMPREF1448_RS06830

3. Cytochrome oxidase, proton pump (Menaquinol), periplasmatic
   4 proton [cytoplasm] + Menaquinol 8 [cytoplasm] + 0.5 O2 [cytoplasm] => Water [cytoplasm] + 4 proton [periplasm] + Menaquinone 8 [cytoplasm]

4. Fe2 NAD oxidoreductase
   2 Fe2+ + proton + Nicotinamide adenine dinucleotide <=> 2 Fe3+ + Nicotinamide adenine dinucleotide - reduced  (cytoplasm)
   Genes: HMPREF1448_RS07030

5. flavin reductase (NAD), EC 1.5.1.36, 1.5.1.41
   proton + Nicotinamide adenine dinucleotide - reduced + Riboflavin => Nicotinamide adenine dinucleotide + Reduced riboflavin  (cytoplasm)
   Genes: HMPREF1448_RS05210

6. NADH dehydrogenase (ubiquinone-8 & 3.5 protons), periplasmatic
   4.5 proton [cytoplasm] + Nicotinamide adenine dinucleotide - reduced [cytoplasm] + Ubiquinone-8 [cytoplasm] => 3.5 proton [periplasm] + Nicotinamide adenine dinucleotide [cytoplasm] + Ubiquinol-8 [cytoplasm]